One subsystem of 584657.9 (emmamglass/ProbioticsAndWomensHealth), a genome-scale metabolic model of Intrasporangium chromatireducens Q5-1: 17 reactions and 27 genes.
The model file names no subsystems; reactions are grouped by the subsystem or pathway that their identifiers have in BiGG, VMH, KEGG or MetaCyc, so a group may be only a fragment of its pathway.
The model names genes by KEGG entries, such as svi:Svir_07160. These are probably homologs, not this organism's own genes.

1. D-Altronate Hydro-Lyase (2-Dehydro-3-Deoxy-D-Gluconate-Forming), EC 4.2.1.7
   D-Altronate → 2-keto-3-deoxygluconate + H2O  (cytosol)
   Genes: svi:Svir_07160

2. 2-Dehydro-3-deoxy-D-gluconate:NAD+ 5-oxidoreductase, EC 1.1.1.125, 1.1.1.127
   NAD + 2-keto-3-deoxygluconate ⇌ 2,5-Diketo-3-deoxy-D-gluconate + NADH + H+  (cytosol)
   Genes: hmu:Hmuk_1466 or paro:CUV01_13415 or mgo:AFA91_09860

3. 2,3-cis-polyol(DPN) dehydrogenase (C3-5), EC 1.1.1.9
   Xylitol + NAD ⇌ D-Lyxulose + NADH + H+  (cytosol)
   Genes: actn:L083_6589

4. Xylulokinase, EC 2.7.1.17
   ATP + D-Lyxulose ⇌ ADP + H+ + D-Xylulose5-phosphate  (cytosol)
   Genes: cga:Celgi_0377

5. D-arabinitol:NADP+ oxidoreductase, EC 1.1.1.287
   NADP + D-Lyxitol ⇌ NADPH + H+ + D-Lyxulose  (cytosol)
   Genes: msv:Mesil_0155

6. 2,5-dioxopentanoate:NADP+ 5-oxidoreductase, EC 1.2.1.26, 1.2.1.3
   2,5-Dioxopentanoate + H2O + NADP ⇌ NADPH + 2-Oxoglutarate + 2 H+  (cytosol)
   Genes: saln:SALB1_2580 or nml:Namu_1348 or rop:ROP_pROB02-01220 or ica:Intca_1221 or mauu:NCTC10437_04807 or ica:Intca_2146 or gob:Gobs_1939 or msa:Mycsm_04699 or ica:Intca_3185

7. D-Altronate:NAD+ 3-oxidoreductase, EC 1.1.1.58
   NAD + D-Altronate ⇌ D-Tagaturonate + NADH + H+  (cytosol)
   Genes: sbu:SpiBuddy_3010

8. D-Galacturonate aldose-ketose-isomerase, EC 5.3.1.12
   galacturonate ⇌ D-Tagaturonate  (cytosol)
   Genes: ica:Intca_2464 or cgl:NCgl2398

9. D-xylose:NADP+ 1-oxidoreductase, EC 1.1.1.179
   beta-D-Xylose + NADP ⇌ D-Xylonolactone + NADPH + H+  (cytosol)
   Genes: ppy:PPE_00921

10. D-Xylonolactone lactonohydrolase, EC 3.1.1.68
   H2O + D-Xylonolactone ⇌ D-Xylonate + H+  (cytosol)
   Genes: mym:A176_003701

11. GALU, EC 2.7.7.9
   UTP + Glucose-1-phosphate ⇌ PPi + UDP-glucose  (cytosol)
   Genes: ica:Intca_0891 or dao:Desac_2149

12. beta-D-glucuronoside glucuronosohydrolase, EC 3.2.1.31
   Glucuronide + H2O ⇌ Alcohol + beta-D-Glucuronic acid  (cytosol)
   Genes: brz:CFK38_16910

13. D-glucuronate aldose-ketose-isomerase, EC 5.3.1.12
   beta-D-Glucuronic acid ⇌ D-Fructuronate  (cytosol)
   Genes: ica:Intca_2464 or cgl:NCgl2398

14. D-Mannonate:NAD+ 5-oxidoreductase, EC 1.1.1.57
   D-Mannonate + NAD ⇌ NADH + H+ + D-Fructuronate  (cytosol)
   Genes: ica:Intca_2463

15. Ribulose Phosphate 3 Epimerase, EC 5.-.-.-, 5.1.3.1, 5.1.3.22
   L-ribulose-5-phosphate ⇌ L-Xylulose 5-phosphate  (cytosol)
   Genes: cthd:CDO33_00440

16. D-mannonate hydro-lyase, EC 4.2.1.8
   D-Mannonate → H2O + 2-keto-3-deoxygluconate  (cytosol)
   Genes: plab:C6361_22600

17. D-arabinitol:NADP+ oxidoreductase, EC 1.1.1.287
   D-Lyxitol + NADP ⇌ alpha-D-Ribulose + NADPH + H+  (cytosol)
   Genes: msv:Mesil_0155

Genes: svi:Svir_07160, hmu:Hmuk_1466, paro:CUV01_13415, mgo:AFA91_09860, actn:L083_6589, saln:SALB1_2580, nml:Namu_1348, rop:ROP_pROB02-01220, ica:Intca_1221, mauu:NCTC10437_04807, ica:Intca_2146, gob:Gobs_1939, msa:Mycsm_04699, ica:Intca_3185, sbu:SpiBuddy_3010, ppy:PPE_00921, mym:A176_003701, ica:Intca_0891, dao:Desac_2149, ica:Intca_2464, cgl:NCgl2398, cga:Celgi_0377, brz:CFK38_16910, ica:Intca_2463, cthd:CDO33_00440, plab:C6361_22600, msv:Mesil_0155

Subsystem: Pentose and glucuronate interconversions